Nucleotide Salvage Pathway in Staphylococcus pseudintermedius HKU10 03
Subsystem of EMBL GEMs Staphylococcus pseudintermedius HKU10 03, a genome-scale metabolic model of Staphylococcus pseudintermedius HKU10 03. It holds 87 reactions and 38 genes.
The model file names no subsystems; reactions are grouped by the subsystem or pathway that their identifiers have in BiGG, VMH, KEGG or MetaCyc, so a group may be only a fragment of its pathway.

- 2',3'-Cyclic UMP + H2O => 3'-UMP + H+ in the periplasm. 2',3'-cyclic-nucleotide phosphodiesterase (UMP) (periplasm) (EC 3.1.4.16), encoded by WP_015728922.1.
- 3'-UMP + H2O => Phosphate + Uridine in the periplasm. 3'-nucleotidase (UMP) (periplasm) (EC 3.1.3.6), encoded by WP_015728922.1.
- 2',3'-Cyclic CMP + H2O => 3'-cmp + H+ in the periplasm. 2',3'-cyclic-nucleotide phosphodiesterase (CMP) (periplasm) (EC 3.1.4.16), encoded by WP_015728922.1.
- 3'-cmp + H2O => Cytidine + Phosphate in the periplasm. 3'-nucleotidase (CMP) (periplasm) (EC 3.1.3.6), encoded by WP_015728922.1.
- 2',3'-Cyclic AMP + H2O => 3'-AMP + H+ in the periplasm. 2',3'-cyclic-nucleotide phosphodiesterase (AMP) (periplasm) (EC 3.1.4.16), encoded by WP_015728922.1.
- 3'-AMP + H2O => Adenosine + Phosphate in the periplasm. 3'-nucleotidase (AMP) (periplasm) (EC 3.1.3.6), encoded by WP_015728922.1.
- 2',3'-Cyclic GMP + H2O => 3'-GMP + H+ in the periplasm. 2',3'-cyclic-nucleotide phosphodiesterase (GMP) (periplasm) (EC 3.1.4.16), encoded by WP_015728922.1.
- 3'-GMP + H2O => Guanosine + Phosphate in the periplasm. 3'-nucleotidase (GMP) (periplasm) (EC 3.1.3.6), encoded by WP_015728922.1.
- AMP + ATP <=> 2 ADP in the cytosol. Adenylate kinase (EC 2.7.4.3), encoded by P3U61_RS02680.
- ADPribose + H2O => AMP + 2 H+ + Alpha-D-Ribose 5-phosphate in the cytosol. ADPribose diphosphatase (EC 3.6.1.13), encoded by P3U61_RS06330.
- ATP + H+ + H2O => ITP + Ammonium in the cytosol. ATP amine hydrolysis (spontaneous) (EC 3.5.4.18), spontaneous (no gene).
- H2O + ITP => H+ + IDP + Phosphate in the cytosol. Nucleoside-triphosphatase (ITP) (EC 3.6.1.5), encoded by rsgA.
- H2O + ITP => H+ + IMP + Diphosphate in the cytosol. Nucleoside triphosphate pyrophosphorylase (itp) (EC 3.6.1.8), encoded by WP_014614198.1 or WP_014614800.1.
- H2O + IMP => Inosine + Phosphate in the cytosol. 5'-nucleotidase (IMP) (EC 3.1.3.5), encoded by WP_015729601.1.
- H2O + Inosine => Hypoxanthine + D-Ribose in the cytosol. Inosine hydrolase (EC 3.2.2.8), encoded by WP_015728941.1.
- Hypoxanthine + 5-Phospho-alpha-D-ribose 1-diphosphate => IMP + Diphosphate in the cytosol. Hypoxanthine phosphoribosyltransferase (Hypoxanthine) (EC 2.4.2.8), encoded by hpt.
- Deoxyinosine + Phosphate <=> 2-Deoxy-D-ribose 1-phosphate + Hypoxanthine in the cytosol. Purine-nucleoside phosphorylase (Deoxyinosine) (EC 2.4.2.4), no gene assigned.
- Deoxyuridine + Phosphate <=> 2-Deoxy-D-ribose 1-phosphate + Uracil in the cytosol. Deoxyuridine phosphorylase (EC 2.4.2.4), encoded by WP_015729453.1 or deoD.
- Deoxyadenosine + Phosphate <=> 2-Deoxy-D-ribose 1-phosphate + Adenine in the cytosol. Purine-nucleoside phosphorylase (Deoxyadenosine) (EC 2.4.2.1), encoded by deoD.
- Phosphate + Thymidine <=> 2-Deoxy-D-ribose 1-phosphate + Thymine in the cytosol. Thymidine phosphorylase (EC 2.4.2.4), encoded by WP_015729453.1.
- Adenine + 5-Phospho-alpha-D-ribose 1-diphosphate => AMP + Diphosphate in the cytosol. Adenine phosphoribosyltransferase (EC 2.4.2.8), encoded by P3U61_RS05635.
- Adenosine + Phosphate <=> Adenine + Alpha-D-Ribose 1-phosphate in the cytosol. Purine-nucleoside phosphorylase (Adenosine) (EC 2.4.2.1), encoded by deoD.
- Phosphate + Uridine <=> Alpha-D-Ribose 1-phosphate + Uracil in the cytosol. Pyrimidine-nucleoside phosphorylase (uracil) (EC 2.4.2.3), encoded by WP_015729453.1.
- 5-Phospho-alpha-D-ribose 1-diphosphate + Uracil => Diphosphate + UMP in the cytosol. Uracil phosphoribosyltransferase (EC 2.4.2.9), encoded by upp or pyrR.
- H2O + UMP => Phosphate + Uridine in the cytosol. 5'-nucleotidase (UMP) (EC 3.1.3.5), encoded by WP_015728988.1 or WP_015729601.1.
- ATP + Uridine => ADP + H+ + UMP in the cytosol. Uridine kinase  ATPUridine (EC 2.7.1.48), encoded by udk.
- ATP + UMP <=> ADP + UDP in the cytosol. UMP kinase (EC 2.7.4.4), encoded by cmk.
- GTP + Uridine => GDP + H+ + UMP in the cytosol. Uridine kinase (GTP:Uridine) (EC 2.7.1.48), encoded by udk.
- ATP + CMP <=> ADP + CDP in the cytosol. Cytidylate kinase (CMP) (EC 2.7.4.25), encoded by cmk.
- ATP + CDP <=> ADP + CTP in the cytosol. Nucleoside-diphosphate kinase (ATP:CDP) (EC 2.7.4.6), encoded by ndk.
- CTP + H2O => CDP + H+ + Phosphate in the cytosol. Nucleoside-triphosphatase (CTP) (EC 3.6.1.5), encoded by rsgA.
- CDP + Reduced thioredoxin => DCDP + H2O + Oxidized thioredoxin in the cytosol. Ribonucleoside-diphosphate reductase (CDP) (EC 1.17.4.1), encoded by trxA or (nrdF and WP_014614523.1).
- ATP + DCMP <=> ADP + DCDP in the cytosol. Cytidylate kinase (dCMP) (EC 2.7.4.25), encoded by cmk.
- ATP + DCDP <=> ADP + DCTP in the cytosol. Nucleoside-diphosphate kinase (ATP:dCDP) (EC 2.7.4.6), encoded by ndk.
- DCTP + H+ + H2O => DUTP + Ammonium in the cytosol. DCTP deaminase (EC 3.5.4.13), encoded by dcd.
- ATP + DUDP <=> ADP + DUTP in the cytosol. Nucleoside-diphosphate kinase (ATP:dUDP) (EC 2.7.4.6), encoded by ndk.
- DCTP + H2O => DCMP + H+ + Diphosphate in the cytosol. Nucleoside triphosphate pyrophosphorylase (dctp) (EC 3.6.1.65), encoded by ytkD or WP_014614800.1.
- DCMP + H2O => Deoxycytidine + Phosphate in the cytosol. 5'-nucleotidase (dCMP) (EC 3.1.3.89), encoded by P3U61_RS09555 or WP_015729601.1.
- CTP + H2O => CMP + H+ + Diphosphate in the cytosol. Nucleoside triphosphate pyrophosphorylase (ctp) (EC 3.6.1.8), encoded by ytkD or WP_014614800.1.
- CTP + Reduced thioredoxin => DCTP + H2O + Oxidized thioredoxin in the cytosol. Ribonucleoside triphosphate reductase  CTP (EC 1.17.4.2), encoded by WP_014612852.1 or P3U61_RS05080.
- GTP + H+ + H2O => Ammonium + XTP in the cytosol. GTP amine hydrolysis (spontaneous), spontaneous (no gene).
- H2O + XTP => H+ + Diphosphate + Xanthosine 5'-phosphate in the cytosol. Nucleoside triphosphate pyrophosphorylase (xtp) (EC 3.6.1.66), encoded by WP_014614198.1.
- H2O + Xanthosine 5'-phosphate => Phosphate + Xanthosine in the cytosol. 5'-nucleotidase (XMP) (EC 3.1.3.5), encoded by WP_015729601.1.
- H2O + Xanthosine => D-Ribose + Xanthine in the cytosol. Xanthosine hydrolase (EC 3.2.2.1), encoded by WP_015728941.1.
- 5-Phospho-alpha-D-ribose 1-diphosphate + Xanthine => Diphosphate + Xanthosine 5'-phosphate in the cytosol. Xanthine phosphoribosyltransferase (EC 2.4.2.8), encoded by purR or WP_014614899.1.
- Guanine + 5-Phospho-alpha-D-ribose 1-diphosphate => GMP + Diphosphate in the cytosol. Guanine phosphoribosyltransferase (EC 2.4.2.8), encoded by P3U61_RS05635.
- ATP + GMP <=> ADP + GDP in the cytosol. Guanylate kinase (GMP:ATP) (EC 2.7.4.8), encoded by gmk.
- GMP + H2O => Guanosine + Phosphate in the cytosol. 5'-nucleotidase (GMP) (EC 3.1.3.5), encoded by WP_015729601.1.
- ATP + Guanosine => ADP + GMP + H+ in the cytosol. Guanosine kinase (EC 2.7.1.73), no gene assigned.
- ATP + GDP <=> ADP + GTP in the cytosol. Nucleoside-diphosphate kinase (ATP:GDP) (EC 2.7.4.6), encoded by ndk.
- ATP + UDP <=> ADP + UTP in the cytosol. Nucleoside-diphosphate kinase (ATP:UDP) (EC 2.7.4.6), encoded by ndk.
- H2O + UTP => H+ + Diphosphate + UMP in the cytosol. Nucleoside triphosphate pyrophosphorylase (utp) (EC 3.6.1.8), encoded by WP_014614800.1.
- Reduced thioredoxin + UTP => DUTP + H2O + Oxidized thioredoxin in the cytosol. Ribonucleoside triphosphate reductase  UTP (EC 1.17.4.2), encoded by WP_014612852.1 or P3U61_RS05080.
- ATP + H+ + Nicotinate D-ribonucleotide <=> Deamino-NAD+ + Diphosphate in the cytosol. Nicotinate-nucleotide adenylyltransferase (EC 2.7.7.18), encoded by nadD.
- DIMP + H2O => Deoxyinosine + Phosphate in the cytosol. 5'-nucleotidase (dIMP), encoded by P3U61_RS09555.
- CMP + H2O => Cytidine + Phosphate in the cytosol. 5'-nucleotidase (CMP) (EC 3.1.3.91), encoded by WP_015729601.1.
- Cytidine + H+ + H2O => Ammonium + Uridine in the cytosol. Cytidine deaminase (EC 3.5.4.5), encoded by cdd.
- Cytidine + GTP => CMP + GDP + H+ in the cytosol. Cytidine kinase (GTP) (EC 2.7.1.48), encoded by udk.
- AMP + H2O => Adenosine + Phosphate in the cytosol. 5'-nucleotidase (AMP) (EC 3.1.3.5), encoded by WP_015729601.1.
- Adenosine + H+ + H2O => Inosine + Ammonium in the cytosol. Adenosine deaminase (EC 3.5.4.4), encoded by WP_015728522.1.
- Adenosine + ATP => ADP + AMP + H+ in the cytosol. Adenosine kinase (EC 2.7.1.74), encoded by WP_015728623.1.
- GTP + H2O => GDP + H+ + Phosphate in the cytosol. Nucleoside-triphosphatase (GTP) (EC 3.6.5.6), encoded by rsgA.
- GTP + H2O => GMP + H+ + Diphosphate in the cytosol. Nucleoside triphosphate pyrophosphorylase (gtp) (EC 3.6.1.8), encoded by WP_014614800.1.
- ATP + H2O => AMP + H+ + Diphosphate in the cytosol. Nucleoside triphosphate pyrophosphorylase (atp) (EC 3.6.1.8), encoded by WP_014614800.1.
- ADP + Reduced thioredoxin => DADP + H2O + Oxidized thioredoxin in the cytosol. Ribonucleoside-diphosphate reductase (ADP) (EC 1.17.4.1), encoded by trxA or (nrdF and WP_014614523.1).
- ATP + DAMP <=> ADP + DADP in the cytosol. Deoxyadenylate kinase (EC 2.7.4.3), encoded by WP_015729134.1.
- ATP + DADP <=> ADP + DATP in the cytosol. Nucleoside-diphosphate kinase (ATP:dADP) (EC 2.7.4.6), encoded by ndk.
- DATP + H2O => DAMP + H+ + Diphosphate in the cytosol. Nucleoside triphosphate pyrophosphorylase (datp) (EC 3.6.1.19), encoded by WP_014614800.1.
- DAMP + H2O => Deoxyadenosine + Phosphate in the cytosol. 5'-nucleotidase (dAMP) (EC 3.1.3.89), encoded by P3U61_RS09555 or WP_015729601.1.
- Deoxyadenosine + H+ + H2O => Deoxyinosine + Ammonium in the cytosol. Deoxyadenosine deaminase (EC 3.5.4.4), encoded by WP_015728522.1.
- GDP + Reduced thioredoxin => DGDP + H2O + Oxidized thioredoxin in the cytosol. Ribonucleoside-diphosphate reductase (GDP) (EC 1.17.4.1), encoded by trxA or (nrdF and WP_014614523.1).
- ATP + DGMP <=> ADP + DGDP in the cytosol. Deoxyguanylate kinase (dGMP:ATP) (EC 2.7.4.8), encoded by gmk.
- ATP + DGDP <=> ADP + DGTP in the cytosol. Nucleoside-diphosphate kinase (ATP:dGDP) (EC 2.7.4.6), encoded by ndk.
- DGTP + H2O => DGMP + H+ + Diphosphate in the cytosol. Nucleoside triphosphate pyrophosphorylase (dgtp) (EC 3.6.1.19), encoded by WP_014614800.1.
- DGMP + H2O => Deoxyguanosine + Phosphate in the cytosol. 5'-nucleotidase (dGMP) (EC 3.1.3.89), encoded by P3U61_RS09555 or WP_015729601.1.
- Reduced thioredoxin + UDP => DUDP + H2O + Oxidized thioredoxin in the cytosol. Ribonucleoside-diphosphate reductase (UDP) (EC 1.17.4.1), encoded by trxA or (nrdF and WP_014614523.1).
- ATP + DUMP <=> ADP + DUDP in the cytosol. Uridylate kinase (dUMP) (EC 2.7.4.9), encoded by pyrH.
- ATP + Reduced thioredoxin => DATP + H2O + Oxidized thioredoxin in the cytosol. Ribonucleoside triphosphate reductase  ATP (EC 1.17.4.2), encoded by WP_014612852.1 or P3U61_RS05080.
- GTP + Reduced thioredoxin => DGTP + H2O + Oxidized thioredoxin in the cytosol. Ribonucleoside triphosphate reductase  GTP (EC 1.17.4.2), encoded by WP_014612852.1 or P3U61_RS05080.
- ATP + DTMP <=> ADP + DTDP in the cytosol. DTMP kinase (EC 2.7.4.9), encoded by WP_014614823.1.
- ATP + DTDP <=> ADP + DTTP in the cytosol. Nucleoside-diphosphate kinase (ATP:dTDP) (EC 2.7.4.6), encoded by ndk.
- DTTP + H2O => DTMP + H+ + Diphosphate in the cytosol. Nucleoside triphosphate pyrophosphorylase (dttp) (EC 3.6.1.19), encoded by WP_014614800.1.
- DTMP + H2O => Phosphate + Thymidine in the cytosol. 5'-nucleotidase (dTMP) (EC 3.1.3.89), encoded by P3U61_RS09555 or WP_015728988.1 or WP_015729601.1.
- ATP + Thymidine => ADP + DTMP + H+ in the cytosol. Thymidine kinase (ATP:thymidine) (EC 2.7.1.21), encoded by P3U61_RS03480.
- ATP + Deoxyuridine => ADP + DUMP + H+ in the cytosol. Deoxyuridine kinase (ATP:Deoxyuridine) (EC 2.7.1.21), encoded by P3U61_RS03480.
- DUMP + H2O => Deoxyuridine + Phosphate in the cytosol. 5'-nucleotidase (dUMP) (EC 3.1.3.89), encoded by P3U61_RS09555 or WP_015728988.1 or WP_015729601.1.
- DUMP + 5,10-Methylenetetrahydrofolate => 7,8-Dihydrofolate + DTMP in the cytosol. Thymidylate synthase (EC 2.1.1.45), encoded by P3U61_RS06610.